bin1 (pavan-kumar-s/community_modelling): putrescine degradation I
Organism: an organism or community that the file does not name
5 reactions and 22 genes.

1. 3-aminopropanal:NAD+ oxidoreductase, EC 1.2.1.5
   2 H+ + NADH + beta-Alanine <=> H2O + NAD + 3-Aminopropanal  (cytosol)
   Genes: NODE_1_898760_900190 or NODE_1_812523_814019 or NODE_1_1200318_1198972 or NODE_1_904058_902646 or NODE_11_68682_67147 or NODE_18_38505_39989 or NODE_18_48292_49737 or NODE_2_64487_62970 or NODE_2_403450_401999 or NODE_2_480556_482028 or NODE_3_359894_358437 or NODE_3_53876_52401 or NODE_3_333738_335219 or NODE_5_69304_67850 or NODE_5_43760_45118
   KEGG R00904; MetaNetX MNXR95748

2. putrescine:2-oxoglutarate aminotransferase, EC 2.6.1.82
   2-Oxoglutarate + Putrescine => L-Glutamate + 4-Aminobutanal  (cytosol)
   Genes: NODE_1_615547_616728 or NODE_2_612747_614069
   KEGG R01155; MetaNetX MNXR103337

3. 4-aminobutanal:NAD+ 1-oxidoreductase, EC 1.2.1.19, 1.5.1.35
   H2O + NAD + 4-Aminobutanal => 2 H+ + NADH + GABA  (cytosol)
   Genes: NODE_1_898772_900193 or NODE_1_812523_814019 or NODE_11_68682_67147 or NODE_18_38505_39989 or NODE_18_48292_49734 or NODE_2_64487_62970 or NODE_2_403450_401999 or NODE_2_480556_482028 or NODE_3_359885_358416 or NODE_3_53876_52401 or NODE_3_333738_335219 or NODE_5_69304_67850
   KEGG R02549; MetaNetX MNXR95191

4. rxn05118, EC 2.6.1.82
   4-Aminobutanal <=> H2O + 1-Pyrroline  (cytosol)
   Genes: NODE_1_615547_616728 or NODE_2_612747_614069
   KEGG R07408; MetaNetX MNXR103470

5. 1-pyrroline dehydrogenase, EC 1.2.1.19, 1.5.1.35
   2 H2O + NAD + 1-Pyrroline => 2 H+ + NADH + GABA  (cytosol)
   Genes: NODE_1_898772_900193 or NODE_1_812523_814019 or NODE_11_68682_67147 or NODE_18_38505_39989 or NODE_18_48292_49734 or NODE_2_64478_62970 or NODE_2_403450_401999 or NODE_2_480556_482028 or NODE_3_333738_335219 or NODE_3_359885_358416 or NODE_3_53840_52395 or NODE_5_69304_67850
   MetaNetX MNXR114986